# Cardiolipin Biosynthesis CL(i-12:0/i-22:0/18:2(9Z,11Z)/i-14:0) (SMP0054302, PW055210)

Organism: Homo sapiens
Category: Disease

## Description
Cardiolipin (CL) is an important component of the inner mitochondrial membrane where it constitutes about 20% of the total lipid composition. It is essential for the optimal function of numerous enzymes that are involved in mitochondrial energy metabolism. (Wikipedia) Cardiolipin biosynthesis occurs mainly in the mitochondria, but there also exists an alternative synthesis route for CDP-diacylglycerol that takes place in the endoplasmic reticulum. This second route may supplement this pathway. All membrane-localized enzymes are coloured dark green in the image. First, dihydroxyacetone phosphate (or glycerone phosphate) from glycolysis is used by the cytosolic enzyme glycerol-3-phosphate dehydrogenase [NAD(+)] to synthesize sn-glycerol 3-phosphate. Second, the mitochondrial outer membrane enzyme glycerol-3-phosphate acyltransferase esterifies an acyl-group to the sn-1 position of sn-glycerol 3-phosphate to form 1-acyl-sn-glycerol 3-phosphate (lysophosphatidic acid or LPA). Third, the enzyme 1-acyl-sn-glycerol-3-phosphate acyltransferase converts LPA into phosphatidic acid (PA or 1,2-diacyl-sn-glycerol 3-phosphate) by esterifying an acyl-group to the sn-2 position of the glycerol backbone. PA is then transferred to the inner mitochondrial membrane to continue cardiolipin synthesis. Fourth, magnesium-dependent phosphatidate cytidylyltransferase catalyzes the conversion of PA into CDP-diacylglycerol. Fifth, CDP-diacylglycerol--glycerol-3-phosphate 3-phosphatidyltransferase synthesizes phosphatidylglycerophosphate (PGP). Sixth, phosphatidylglycerophosphatase and protein-tyrosine phosphatase dephosphorylates PGP to form phosphatidylglycerol (PG). Last, cardiolipin synthase catalyzes the synthesis of cardiolipin by transferring a phosphatidyl group from a second CDP-diacylglycerol to PG. It requires a divalent metal cation cofactor. Newly synthesized cardiolipins undergo remodeling, a process carried out by the enzyme tafazzin. A mutated tafazzin gene disrupts this post-synthetic remodeling and causes Barth syndrome (BTHS), an X-linked human disease (PMID: 16973164). BTHS patients seem to lack acyl specificity and consequently, many potential cardiolipin species can exist (PMID: 16226238).

## Steps
1. NADH + Dihydroxyacetone phosphate + Hydrogen Ion => NAD + Glycerol 3-phosphate; catalysed by Glycerol-3-phosphate dehydrogenase [NAD(+)], cytoplasmic (GPD1)
2. Isododecanoyl-CoA + Glycerol 3-phosphate => Coenzyme A + LPA(i-12:0/0:0); catalysed by Glycerol-3-phosphate acyltransferase 1, mitochondrial (GPAM)
3. LPA(i-12:0/0:0) + Isodocosanoyl-CoA => Coenzyme A + PA(i-12:0/i-22:0); catalysed by 1-acyl-sn-glycerol-3-phosphate acyltransferase epsilon (AGPAT5)
4. PA(i-12:0/i-22:0) + Cytidine triphosphate => CDP-DG(i-12:0/i-22:0) + Pyrophosphate; catalysed by Phosphatidate cytidylyltransferase 2 (CDS2); EC 2.7.7.41
5. CDP-DG(i-12:0/i-22:0) + Glycerol 3-phosphate => Cytidine monophosphate + PGP(i-12:0/i-22:0); catalysed by CDP-diacylglycerol--glycerol-3-phosphate 3-phosphatidyltransferase, mitochondrial (PGS1); EC 2.7.8.5
6. Water + PGP(i-12:0/i-22:0) => PG(i-12:0/i-22:0) + Phosphate; catalysed by Phosphatidylglycerophosphatase and protein-tyrosine phosphatase 1 (PTPMT1)
7. PG(i-12:0/i-22:0) + CDP-DG(18:2(9Z,11Z)/i-14:0) => Cytidine monophosphate + CL(i-12:0/i-22:0/18:2(9Z,11Z)/i-14:0); catalysed by Cardiolipin synthase (CRLS1)

## Linked pathways
Glycolysis via Dihydroxyacetone phosphate

## Proteins
Phosphatidate cytidylyltransferase 2 (CDS2, O95674); Cardiolipin synthase (CRLS1, Q9UJA2); CDP-diacylglycerol--glycerol-3-phosphate 3-phosphatidyltransferase, mitochondrial (PGS1, Q32NB8); Glycerol-3-phosphate acyltransferase 1, mitochondrial (GPAM, Q9HCL2); Glycerol-3-phosphate dehydrogenase [NAD(+)], cytoplasmic (GPD1, P21695); Phosphatidylglycerophosphatase and protein-tyrosine phosphatase 1 (PTPMT1, Q8WUK0); 1-acyl-sn-glycerol-3-phosphate acyltransferase epsilon (AGPAT5, Q9NUQ2)

## Metabolites
CDP-DG(18:2(9Z,11Z)/i-14:0); CDP-DG(i-12:0/i-22:0); CL(i-12:0/i-22:0/18:2(9Z,11Z)/i-14:0); Coenzyme A; Cytidine monophosphate; Cytidine triphosphate; Dihydroxyacetone phosphate; Glycerol 3-phosphate; Hydrogen Ion; Isodocosanoyl-CoA; Isododecanoyl-CoA; LPA(i-12:0/0:0); NAD; NADH; PA(i-12:0/i-22:0); PG(i-12:0/i-22:0); PGP(i-12:0/i-22:0); Phosphate; Pyrophosphate; Water

## References
PMID 16678169, PMID 21173190, PMID 22409430, PMID 18238778, PMID 16460752, PMID 24549054, PMID 7772607, PMID 14702039, PMID 17974005